Cecum.out.p_ctg.gfa.seq.fa.len.linear.fa.bin.852 (ParkinsonLab/ChickenGIT_modeling): peptidoglycan recycling I
Organism: an organism or community that the file does not name
3 reactions and 2 genes.

reaction | equation | compartment | EC | gene rule | PMID
Phosphoenolpyruvate:UDP-N-acetyl-D-glucosamine 1-carboxyvinyl-transferase | Phosphoenolpyruvate + UDP-N-acetylglucosamine -> Phosphate + UDP-N-acetylglucosamine enolpyruvate | cytosol | 2.5.1.7 | sequence_2_685129_686136 | -
N-Acetyl-D-glucosamine-6-phosphate amidohydrolase | H2O + N-Acetyl-D-glucosamine 6-phosphate -> Acetate + D-Glucosamine phosphate | cytosol | 3.5.1.25, 3.5.1.80 | sequence_4_131477_132604 | -
N-Acetyl-D-galactosamine 6-phosphate amidohydrolase | H2O + N-Acetyl-D-galactosamine 6-phosphate <-> Acetate + D-Galactosamine 6-phosphate | cytosol | 3.5.1.25, 3.5.1.80 | sequence_4_131477_132604 | -

Genes: sequence_2_685129_686136, sequence_4_131477_132604